Reactions with no subsystem in Mus musculus (part 3 of 6)
Subsystem of Mus musculus (SchroederLabWSU/ecMMU1868-TPS), a genome-scale metabolic model of Mus musculus. It holds 2029 reactions and 1849 genes.

729. usage_prot_E9QJY0
   prot_pool -> prot_E9QJY0  (cytoplasm)
   Genes: Slc7a2

730. usage_prot_E9QKK8
   prot_pool -> prot_E9QKK8  (cytoplasm)
   Genes: Atp11c

731. usage_prot_F2WWK5
   prot_pool -> prot_F2WWK5  (cytoplasm)
   Genes: Fads2

732. usage_prot_F2Z3U6
   prot_pool -> prot_F2Z3U6  (cytoplasm)
   Genes: Hsd11b1

733. usage_prot_F2Z3V1
   prot_pool -> prot_F2Z3V1  (cytoplasm)
   Genes: Aanat

734. usage_prot_F2Z409
   prot_pool -> prot_F2Z409  (cytoplasm)
   Genes: Dgkg

735. usage_prot_F2Z456
   prot_pool -> prot_F2Z456  (cytoplasm)
   Genes: Cyb5r3

736. usage_prot_F2Z470
   prot_pool -> prot_F2Z470  (cytoplasm)
   Genes: Hmgcr

737. usage_prot_F6Q3K8
   prot_pool -> prot_F6Q3K8  (cytoplasm)
   Genes: Mpi

738. usage_prot_F6QCP8
   prot_pool -> prot_F6QCP8  (cytoplasm)
   Genes: Ace

739. usage_prot_F6QGX7
   prot_pool -> prot_F6QGX7  (cytoplasm)
   Genes: Dolpp1

740. usage_prot_F6RJE8
   prot_pool -> prot_F6RJE8  (cytoplasm)
   Genes: Pip4k2a

741. usage_prot_F6RN86
   prot_pool -> prot_F6RN86  (cytoplasm)
   Genes: Abat

742. usage_prot_F6RP11
   prot_pool -> prot_F6RP11  (cytoplasm)
   Genes: Ak3

743. usage_prot_F6S3U4
   prot_pool -> prot_F6S3U4  (cytoplasm)
   Genes: Degs1

744. usage_prot_F6S7B0
   prot_pool -> prot_F6S7B0  (cytoplasm)
   Genes: Atp4a

745. usage_prot_F6SG79
   prot_pool -> prot_F6SG79  (cytoplasm)
   Genes: Tbxas1

746. usage_prot_F6SMH4
   prot_pool -> prot_F6SMH4  (cytoplasm)
   Genes: Soat2

747. usage_prot_F6U4D1
   prot_pool -> prot_F6U4D1  (cytoplasm)
   Genes: Glt8d2

748. usage_prot_F6UP77
   prot_pool -> prot_F6UP77  (cytoplasm)
   Genes: Amdhd2

749. usage_prot_F6UV46
   prot_pool -> prot_F6UV46  (cytoplasm)
   Genes: Hexd

750. usage_prot_F6UXY4
   prot_pool -> prot_F6UXY4  (cytoplasm)
   Genes: Slc5a10

751. usage_prot_F6V4K0
   prot_pool -> prot_F6V4K0  (cytoplasm)
   Genes: Atp2b4

752. usage_prot_F6V7S2
   prot_pool -> prot_F6V7S2  (cytoplasm)
   Genes: Tecrl

753. usage_prot_F6VNW5
   prot_pool -> prot_F6VNW5  (cytoplasm)
   Genes: Gclm

754. usage_prot_F6VVY4
   prot_pool -> prot_F6VVY4  (cytoplasm)
   Genes: Slc25a1

755. usage_prot_F6W623
   prot_pool -> prot_F6W623  (cytoplasm)
   Genes: Kmt2b

756. usage_prot_F6WPW1
   prot_pool -> prot_F6WPW1  (cytoplasm)
   Genes: Srd5a3

757. usage_prot_F6X1K1
   prot_pool -> prot_F6X1K1  (cytoplasm)
   Genes: Chpt1

758. usage_prot_F6X3X7
   prot_pool -> prot_F6X3X7  (cytoplasm)
   Genes: Uggt2

759. usage_prot_F6X9A4
   prot_pool -> prot_F6X9A4  (cytoplasm)
   Genes: Inpp5e

760. usage_prot_F6X9C5
   prot_pool -> prot_F6X9C5  (cytoplasm)
   Genes: Ids

761. usage_prot_F6Y6Q2
   prot_pool -> prot_F6Y6Q2  (cytoplasm)
   Genes: Phospho1

762. usage_prot_F6YUH3
   prot_pool -> prot_F6YUH3  (cytoplasm)
   Genes: Bcat1

763. usage_prot_F6Z9B9
   prot_pool -> prot_F6Z9B9  (cytoplasm)
   Genes: Ces2h

764. usage_prot_F6ZFT1
   prot_pool -> prot_F6ZFT1  (cytoplasm)
   Genes: Ndufab1

765. usage_prot_F6ZLZ4
   prot_pool -> prot_F6ZLZ4  (cytoplasm)
   Genes: Dpys

766. usage_prot_F6ZSB7
   prot_pool -> prot_F6ZSB7  (cytoplasm)
   Genes: Phgdh

767. usage_prot_F7AUJ6
   prot_pool -> prot_F7AUJ6  (cytoplasm)
   Genes: Slc7a9

768. usage_prot_F7B6K4
   prot_pool -> prot_F7B6K4  (cytoplasm)
   Genes: Pank4

769. usage_prot_F7B9W9
   prot_pool -> prot_F7B9W9  (cytoplasm)
   Genes: Cyp2a5

770. usage_prot_F7BJL0
   prot_pool -> prot_F7BJL0  (cytoplasm)
   Genes: Lss

771. usage_prot_F7BP55
   prot_pool -> prot_F7BP55  (cytoplasm)
   Genes: Ak2

772. usage_prot_F7C5U2
   prot_pool -> prot_F7C5U2  (cytoplasm)
   Genes: Scarb1

773. usage_prot_F7CFA5
   prot_pool -> prot_F7CFA5  (cytoplasm)
   Genes: Glud1

774. usage_prot_F8VPK6
   prot_pool -> prot_F8VPK6  (cytoplasm)
   Genes: Xylt1

775. usage_prot_F8VPQ2
   prot_pool -> prot_F8VPQ2  (cytoplasm)
   Genes: Rbp1

776. usage_prot_F8VPQ6
   prot_pool -> prot_F8VPQ6  (cytoplasm)
   Genes: Alpi

777. usage_prot_F8VQK3
   prot_pool -> prot_F8VQK3  (cytoplasm)
   Genes: Gucy1a2

778. usage_prot_F8VQM0
   prot_pool -> prot_F8VQM0  (cytoplasm)
   Genes: Akp3

779. usage_prot_F8WH73
   prot_pool -> prot_F8WH73  (cytoplasm)
   Genes: Hal

780. usage_prot_F8WHK6
   prot_pool -> prot_F8WHK6  (cytoplasm)
   Genes: Phykpl

781. usage_prot_F8WHW6
   prot_pool -> prot_F8WHW6  (cytoplasm)
   Genes: Pip5k1c

782. usage_prot_F8WI37
   prot_pool -> prot_F8WI37  (cytoplasm)
   Genes: Kmt2c

783. usage_prot_F8WI62
   prot_pool -> prot_F8WI62  (cytoplasm)
   Genes: B3gnt9

784. usage_prot_F8WK01
   prot_pool -> prot_F8WK01  (cytoplasm)
   Genes: Gcnt7

785. usage_prot_G3UW30
   prot_pool -> prot_G3UW30  (cytoplasm)
   Genes: Gbe1

786. usage_prot_G3UWD3
   prot_pool -> prot_G3UWD3  (cytoplasm)
   Genes: Bdh2

787. usage_prot_G3UWI7
   prot_pool -> prot_G3UWI7  (cytoplasm)
   Genes: B3gnt2

788. usage_prot_G3UX86
   prot_pool -> prot_G3UX86  (cytoplasm)
   Genes: Nsf

789. usage_prot_G3UXC5
   prot_pool -> prot_G3UXC5  (cytoplasm)
   Genes: Pepd

790. usage_prot_G3UXD2
   prot_pool -> prot_G3UXD2  (cytoplasm)
   Genes: Cp

791. usage_prot_G3UXJ8
   prot_pool -> prot_G3UXJ8  (cytoplasm)
   Genes: Acot8

792. usage_prot_G3UXV3
   prot_pool -> prot_G3UXV3  (cytoplasm)
   Genes: Sdr42e1

793. usage_prot_G3UXV8
   prot_pool -> prot_G3UXV8  (cytoplasm)
   Genes: Cyb5r1

794. usage_prot_G3UXW8
   prot_pool -> prot_G3UXW8  (cytoplasm)
   Genes: Tpo

795. usage_prot_G3UXX3
   prot_pool -> prot_G3UXX3  (cytoplasm)
   Genes: Spr

796. usage_prot_G3UXY9
   prot_pool -> prot_G3UXY9  (cytoplasm)
   Genes: Enpp2

797. usage_prot_G3UYA2
   prot_pool -> prot_G3UYA2  (cytoplasm)
   Genes: Dctd

798. usage_prot_G3UYS7
   prot_pool -> prot_G3UYS7  (cytoplasm)
   Genes: Ces3b

799. usage_prot_G3UYV3
   prot_pool -> prot_G3UYV3  (cytoplasm)
   Genes: Guk1

800. usage_prot_G3UZZ9
   prot_pool -> prot_G3UZZ9  (cytoplasm)
   Genes: Shmt1

801. usage_prot_G3X8Q9
   prot_pool -> prot_G3X8Q9  (cytoplasm)
   Genes: Cyp2b10

802. usage_prot_G3XA26
   prot_pool -> prot_G3XA26  (cytoplasm)
   Genes: Ca7

803. usage_prot_G3XA48
   prot_pool -> prot_G3XA48  (cytoplasm)
   Genes: Idi1

804. usage_prot_G5E8F4
   prot_pool -> prot_G5E8F4  (cytoplasm)
   Genes: Fpgt

805. usage_prot_G5E8H9
   prot_pool -> prot_G5E8H9  (cytoplasm)
   Genes: Rdh19

806. usage_prot_G5E8W7
   prot_pool -> prot_G5E8W7  (cytoplasm)
   Genes: Ppt2

807. usage_prot_G8DXH6
   prot_pool -> prot_G8DXH6  (cytoplasm)
   Genes: Acot7

808. usage_prot_G8DXR6
   prot_pool -> prot_G8DXR6  (cytoplasm)
   Genes: Atp5f1e

809. usage_prot_H3BJ49
   prot_pool -> prot_H3BJ49  (cytoplasm)
   Genes: Cers5

810. usage_prot_H3BJL6
   prot_pool -> prot_H3BJL6  (cytoplasm)
   Genes: Esd

811. usage_prot_H3BJV5
   prot_pool -> prot_H3BJV5  (cytoplasm)
   Genes: Fh1

812. usage_prot_H3BKR7
   prot_pool -> prot_H3BKR7  (cytoplasm)
   Genes: Cds2

813. usage_prot_H3BKZ9
   prot_pool -> prot_H3BKZ9  (cytoplasm)
   Genes: Cers4

814. usage_prot_H3BL08
   prot_pool -> prot_H3BL08  (cytoplasm)
   Genes: Cers6

815. usage_prot_H7BX88
   prot_pool -> prot_H7BX88  (cytoplasm)
   Genes: Crat

816. usage_prot_H7BXC3
   prot_pool -> prot_H7BXC3  (cytoplasm)
   Genes: Tpi1

817. usage_prot_I6L9A6
   prot_pool -> prot_I6L9A6  (cytoplasm)
   Genes: Mtmr7

818. usage_prot_I7HIF3
   prot_pool -> prot_I7HIF3  (cytoplasm)
   Genes: Atp1b2

819. usage_prot_I7HPX6
   prot_pool -> prot_I7HPX6  (cytoplasm)
   Genes: Uqcrq

820. usage_prot_J3QMC6
   prot_pool -> prot_J3QMC6  (cytoplasm)
   Genes: Gmds

821. usage_prot_J3QMX0
   prot_pool -> prot_J3QMX0  (cytoplasm)
   Genes: Rpp14

822. usage_prot_J3QN31
   prot_pool -> prot_J3QN31  (cytoplasm)
   Genes: Adss1

823. usage_prot_J3QP71
   prot_pool -> prot_J3QP71  (cytoplasm)
   Genes: Bsg

824. usage_prot_J3QPZ9
   prot_pool -> prot_J3QPZ9  (cytoplasm)
   Genes: Eno3

825. usage_prot_K0J1C6
   prot_pool -> prot_K0J1C6  (cytoplasm)
   Genes: Extl2

826. usage_prot_K3W4Q2
   prot_pool -> prot_K3W4Q2  (cytoplasm)
   Genes: Dio3

827. usage_prot_K3W4S6
   prot_pool -> prot_K3W4S6  (cytoplasm)
   Genes: Gyg1

828. usage_prot_K9J7B2
   prot_pool -> prot_K9J7B2  (cytoplasm)
   Genes: Ugt1a6b

829. usage_prot_L7N466
   prot_pool -> prot_L7N466  (cytoplasm)
   Genes: Mthfsl

830. usage_prot_M0QWG6
   prot_pool -> prot_M0QWG6  (cytoplasm)
   Genes: Pde6d

831. usage_prot_M4KB43
   prot_pool -> prot_M4KB43  (cytoplasm)
   Genes: Kmt2e

832. usage_prot_O08650
   prot_pool -> prot_O08650  (cytoplasm)
   Genes: Has3

833. usage_prot_O08832
   prot_pool -> prot_O08832  (cytoplasm)
   Genes: Galnt4

834. usage_prot_O08908
   prot_pool -> prot_O08908  (cytoplasm)
   Genes: Pik3r2

835. usage_prot_O09101
   prot_pool -> prot_O09101  (cytoplasm)
   Genes: Pigf

836. usage_prot_O09111
   prot_pool -> prot_O09111  (cytoplasm)
   Genes: Ndufb11

837. usage_prot_O09114
   prot_pool -> prot_O09114  (cytoplasm)
   Genes: Ptgds

838. usage_prot_O09160
   prot_pool -> prot_O09160  (cytoplasm)
   Genes: Fut1

839. usage_prot_O09164
   prot_pool -> prot_O09164  (cytoplasm)
   Genes: Sod3

840. usage_prot_O09173
   prot_pool -> prot_O09173  (cytoplasm)
   Genes: Hgd

841. usage_prot_O09174
   prot_pool -> prot_O09174  (cytoplasm)
   Genes: Amacr

842. usage_prot_O35074
   prot_pool -> prot_O35074  (cytoplasm)
   Genes: Ptgis

843. usage_prot_O35084
   prot_pool -> prot_O35084  (cytoplasm)
   Genes: Cyp27b1

844. usage_prot_O35308
   prot_pool -> prot_O35308  (cytoplasm)
   Genes: Slc16a8

845. usage_prot_O35316
   prot_pool -> prot_O35316  (cytoplasm)
   Genes: Slc6a6

846. usage_prot_O35386
   prot_pool -> prot_O35386  (cytoplasm)
   Genes: Phyh

847. usage_prot_O35405
   prot_pool -> prot_O35405  (cytoplasm)
   Genes: Pld3

848. usage_prot_O35423
   prot_pool -> prot_O35423  (cytoplasm)
   Genes: Agxt

849. usage_prot_O35459
   prot_pool -> prot_O35459  (cytoplasm)
   Genes: Ech1

850. usage_prot_O35469
   prot_pool -> prot_O35469  (cytoplasm)
   Genes: Hsd3b6

851. usage_prot_O35488
   prot_pool -> prot_O35488  (cytoplasm)
   Genes: Slc27a2

852. usage_prot_O35490
   prot_pool -> prot_O35490  (cytoplasm)
   Genes: Bhmt

853. usage_prot_O35604
   prot_pool -> prot_O35604  (cytoplasm)
   Genes: Npc1

854. usage_prot_O35633
   prot_pool -> prot_O35633  (cytoplasm)
   Genes: Slc32a1

855. usage_prot_O35657
   prot_pool -> prot_O35657  (cytoplasm)
   Genes: Neu1

856. usage_prot_O35683
   prot_pool -> prot_O35683  (cytoplasm)
   Genes: Ndufa1

857. usage_prot_O35704
   prot_pool -> prot_O35704  (cytoplasm)
   Genes: Sptlc1

858. usage_prot_O35958
   prot_pool -> prot_O35958  (cytoplasm)
   Genes: Ddc

859. usage_prot_O35969
   prot_pool -> prot_O35969  (cytoplasm)
   Genes: Gamt

860. usage_prot_O54750
   prot_pool -> prot_O54750  (cytoplasm)
   Genes: Cyp2j6

861. usage_prot_O54752
   prot_pool -> prot_O54752  (cytoplasm)
   Genes: Naglu

862. usage_prot_O54754
   prot_pool -> prot_O54754  (cytoplasm)
   Genes: Aox1

863. usage_prot_O54865
   prot_pool -> prot_O54865  (cytoplasm)
   Genes: Gucy1b1

864. usage_prot_O54904
   prot_pool -> prot_O54904  (cytoplasm)
   Genes: B3galt1

865. usage_prot_O54905
   prot_pool -> prot_O54905  (cytoplasm)
   Genes: B3galt2

866. usage_prot_O54984
   prot_pool -> prot_O54984  (cytoplasm)
   Genes: Arsa

867. usage_prot_O55023
   prot_pool -> prot_O55023  (cytoplasm)
   Genes: Impa1

868. usage_prot_O55026
   prot_pool -> prot_O55026  (cytoplasm)
   Genes: Entpd2

869. usage_prot_O55093
   prot_pool -> prot_O55093  (cytoplasm)
   Genes: Slc3a1

870. usage_prot_O55192
   prot_pool -> prot_O55192  (cytoplasm)
   Genes: Slc6a2

871. usage_prot_O55229
   prot_pool -> prot_O55229  (cytoplasm)
   Genes: Chkb

872. usage_prot_O55241
   prot_pool -> prot_O55241  (cytoplasm)
   Genes: Ppox

873. usage_prot_O70122
   prot_pool -> prot_O70122  (cytoplasm)
   Genes: Slc5a1

874. usage_prot_O70285
   prot_pool -> prot_O70285  (cytoplasm)
   Genes: Pde4a

875. usage_prot_O70286
   prot_pool -> prot_O70286  (cytoplasm)
   Genes: Pde4d

876. usage_prot_O70322
   prot_pool -> prot_O70322  (cytoplasm)
   Genes: Abcb6

877. usage_prot_O70324
   prot_pool -> prot_O70324  (cytoplasm)
   Genes: Slc16a2

878. usage_prot_O70451
   prot_pool -> prot_O70451  (cytoplasm)
   Genes: Slc16a7

879. usage_prot_O70503
   prot_pool -> prot_O70503  (cytoplasm)
   Genes: Hsd17b12

880. usage_prot_O70577
   prot_pool -> prot_O70577  (cytoplasm)
   Genes: Slc22a2

881. usage_prot_O70579
   prot_pool -> prot_O70579  (cytoplasm)
   Genes: Slc25a17

882. usage_prot_O88199
   prot_pool -> prot_O88199  (cytoplasm)
   Genes: Chst3

883. usage_prot_O88444
   prot_pool -> prot_O88444  (cytoplasm)
   Genes: Adcy1

884. usage_prot_O88451
   prot_pool -> prot_O88451  (cytoplasm)
   Genes: Rdh7

885. usage_prot_O88502
   prot_pool -> prot_O88502  (cytoplasm)
   Genes: Pde8a

886. usage_prot_O88561
   prot_pool -> prot_O88561  (cytoplasm)
   Genes: Slc27a3

887. usage_prot_O88576
   prot_pool -> prot_O88576  (cytoplasm)
   Genes: Slc6a18

888. usage_prot_O88587
   prot_pool -> prot_O88587  (cytoplasm)
   Genes: Comt

889. usage_prot_O88693
   prot_pool -> prot_O88693  (cytoplasm)
   Genes: Ugcg

890. usage_prot_O88736
   prot_pool -> prot_O88736  (cytoplasm)
   Genes: Hsd17b7

891. usage_prot_O88819
   prot_pool -> prot_O88819  (cytoplasm)
   Genes: Fut9

892. usage_prot_O88822
   prot_pool -> prot_O88822  (cytoplasm)
   Genes: Sc5d

893. usage_prot_O88862
   prot_pool -> prot_O88862  (cytoplasm)
   Genes: Cad

894. usage_prot_O88885
   prot_pool -> prot_O88885  (cytoplasm)
   Genes: Sphk1

895. usage_prot_O88909
   prot_pool -> prot_O88909  (cytoplasm)
   Genes: Slc22a8

896. usage_prot_O88962
   prot_pool -> prot_O88962  (cytoplasm)
   Genes: Cyp8b1

897. usage_prot_O88986
   prot_pool -> prot_O88986  (cytoplasm)
   Genes: Gcat

898. usage_prot_O89061
   prot_pool -> prot_O89061  (cytoplasm)
   Genes: Alad

899. usage_prot_P00375
   prot_pool -> prot_P00375  (cytoplasm)
   Genes: Dhfr

900. usage_prot_P00687
   prot_pool -> prot_P00687  (cytoplasm)
   Genes: Amy1

901. usage_prot_P00688
   prot_pool -> prot_P00688  (cytoplasm)
   Genes: Amy2a5

902. usage_prot_P03958
   prot_pool -> prot_P03958  (cytoplasm)
   Genes: Ada

903. usage_prot_P05063
   prot_pool -> prot_P05063  (cytoplasm)
   Genes: Aldoc

904. usage_prot_P05201
   prot_pool -> prot_P05201  (cytoplasm)
   Genes: Got1

905. usage_prot_P05202
   prot_pool -> prot_P05202  (cytoplasm)
   Genes: Got2

906. usage_prot_P07742
   prot_pool -> prot_P07742  (cytoplasm)
   Genes: Rrm1

907. usage_prot_P08228
   prot_pool -> prot_P08228  (cytoplasm)
   Genes: Sod1

908. usage_prot_P09041
   prot_pool -> prot_P09041  (cytoplasm)
   Genes: Pgk2

909. usage_prot_P0C1Q2
   prot_pool -> prot_P0C1Q2  (cytoplasm)
   Genes: Pde11a

910. usage_prot_P0C871
   prot_pool -> prot_P0C871  (cytoplasm)
   Genes: Pla2g4b

911. usage_prot_P10852
   prot_pool -> prot_P10852  (cytoplasm)
   Genes: Slc3a2

912. usage_prot_P11725
   prot_pool -> prot_P11725  (cytoplasm)
   Genes: Otc

913. usage_prot_P12242
   prot_pool -> prot_P12242  (cytoplasm)
   Genes: Ucp1

914. usage_prot_P12265
   prot_pool -> prot_P12265  (cytoplasm)
   Genes: Gusb

915. usage_prot_P12382
   prot_pool -> prot_P12382  (cytoplasm)
   Genes: Pfkl

916. usage_prot_P12710
   prot_pool -> prot_P12710  (cytoplasm)
   Genes: Fabp1

917. usage_prot_P12787
   prot_pool -> prot_P12787  (cytoplasm)
   Genes: Cox5a

918. usage_prot_P13439
   prot_pool -> prot_P13439  (cytoplasm)
   Genes: Umps

919. usage_prot_P13516
   prot_pool -> prot_P13516  (cytoplasm)
   Genes: Scd1

920. usage_prot_P15105
   prot_pool -> prot_P15105  (cytoplasm)
   Genes: Glul

921. usage_prot_P15327
   prot_pool -> prot_P15327  (cytoplasm)
   Genes: Bpgm

922. usage_prot_P15392
   prot_pool -> prot_P15392  (cytoplasm)
   Genes: Cyp2a4

923. usage_prot_P15539
   prot_pool -> prot_P15539  (cytoplasm)
   Genes: Cyp11b2

924. usage_prot_P16015
   prot_pool -> prot_P16015  (cytoplasm)
   Genes: Ca3

925. usage_prot_P16330
   prot_pool -> prot_P16330  (cytoplasm)
   Genes: Cnp

926. usage_prot_P16332
   prot_pool -> prot_P16332  (cytoplasm)
   Genes: Mmut

927. usage_prot_P16460
   prot_pool -> prot_P16460  (cytoplasm)
   Genes: Ass1

928. usage_prot_P17182
   prot_pool -> prot_P17182  (cytoplasm)
   Genes: Eno1

929. usage_prot_P17532
   prot_pool -> prot_P17532  (cytoplasm)
   Genes: Tph1

930. usage_prot_P17892
   prot_pool -> prot_P17892  (cytoplasm)
   Genes: Pnliprp2

931. usage_prot_P18155
   prot_pool -> prot_P18155  (cytoplasm)
   Genes: Mthfd2

932. usage_prot_P18293
   prot_pool -> prot_P18293  (cytoplasm)
   Genes: Npr1

933. usage_prot_P20108
   prot_pool -> prot_P20108  (cytoplasm)
   Genes: Prdx3

934. usage_prot_P21765
   prot_pool -> prot_P21765  (cytoplasm)
   Genes: Gpx5

935. usage_prot_P22437
   prot_pool -> prot_P22437  (cytoplasm)
   Genes: Ptgs1

936. usage_prot_P23492
   prot_pool -> prot_P23492  (cytoplasm)
   Genes: Pnp

937. usage_prot_P23589
   prot_pool -> prot_P23589  (cytoplasm)
   Genes: Ca5a

938. usage_prot_P23591
   prot_pool -> prot_P23591  (cytoplasm)
   Genes: Gfus

939. usage_prot_P24270
   prot_pool -> prot_P24270  (cytoplasm)
   Genes: Cat

940. usage_prot_P24527
   prot_pool -> prot_P24527  (cytoplasm)
   Genes: Lta4h

941. usage_prot_P24529
   prot_pool -> prot_P24529  (cytoplasm)
   Genes: Th

942. usage_prot_P24549
   prot_pool -> prot_P24549  (cytoplasm)
   Genes: Aldh1a1

943. usage_prot_P24815
   prot_pool -> prot_P24815  (cytoplasm)
   Genes: Hsd3b1

944. usage_prot_P26149
   prot_pool -> prot_P26149  (cytoplasm)
   Genes: Hsd3b2

945. usage_prot_P26150
   prot_pool -> prot_P26150  (cytoplasm)
   Genes: Hsd3b3

946. usage_prot_P26450
   prot_pool -> prot_P26450  (cytoplasm)
   Genes: Pik3r1

947. usage_prot_P27545
   prot_pool -> prot_P27545  (cytoplasm)
   Genes: Cers1

948. usage_prot_P27656
   prot_pool -> prot_P27656  (cytoplasm)
   Genes: Lipc

949. usage_prot_P28271
   prot_pool -> prot_P28271  (cytoplasm)
   Genes: Aco1

950. usage_prot_P28651
   prot_pool -> prot_P28651  (cytoplasm)
   Genes: Ca8

951. usage_prot_P29812
   prot_pool -> prot_P29812  (cytoplasm)
   Genes: Dct

952. usage_prot_P31240
   prot_pool -> prot_P31240  (cytoplasm)
   Genes: Sis

953. usage_prot_P31648
   prot_pool -> prot_P31648  (cytoplasm)
   Genes: Slc6a1

954. usage_prot_P31649
   prot_pool -> prot_P31649  (cytoplasm)
   Genes: Slc6a13

955. usage_prot_P31650
   prot_pool -> prot_P31650  (cytoplasm)
   Genes: Slc6a11

956. usage_prot_P31651
   prot_pool -> prot_P31651  (cytoplasm)
   Genes: Slc6a12

957. usage_prot_P32020
   prot_pool -> prot_P32020  (cytoplasm)
   Genes: Scp2

958. usage_prot_P33267
   prot_pool -> prot_P33267  (cytoplasm)
   Genes: Cyp2f2

959. usage_prot_P34914
   prot_pool -> prot_P34914  (cytoplasm)
   Genes: Ephx2

960. usage_prot_P35486
   prot_pool -> prot_P35486  (cytoplasm)
   Genes: Pdha1

961. usage_prot_P35487
   prot_pool -> prot_P35487  (cytoplasm)
   Genes: Pdha2

962. usage_prot_P35505
   prot_pool -> prot_P35505  (cytoplasm)
   Genes: Fah

963. usage_prot_P35576
   prot_pool -> prot_P35576  (cytoplasm)
   Genes: G6pc1

964. usage_prot_P35700
   prot_pool -> prot_P35700  (cytoplasm)
   Genes: Prdx1

965. usage_prot_P35846
   prot_pool -> prot_P35846  (cytoplasm)
   Genes: Fbp1

966. usage_prot_P36552
   prot_pool -> prot_P36552  (cytoplasm)
   Genes: Cpox

967. usage_prot_P38060
   prot_pool -> prot_P38060  (cytoplasm)
   Genes: Hmgcl

968. usage_prot_P40935
   prot_pool -> prot_P40935  (cytoplasm)
   Genes: Pnmt

969. usage_prot_P41438
   prot_pool -> prot_P41438  (cytoplasm)
   Genes: Slc19a1

970. usage_prot_P43023
   prot_pool -> prot_P43023  (cytoplasm)
   Genes: Cox6a2

971. usage_prot_P43024
   prot_pool -> prot_P43024  (cytoplasm)
   Genes: Cox6a1

972. usage_prot_P43081
   prot_pool -> prot_P43081  (cytoplasm)
   Genes: Guca1a

973. usage_prot_P45376
   prot_pool -> prot_P45376  (cytoplasm)
   Genes: Akr1b1

974. usage_prot_P45377
   prot_pool -> prot_P45377  (cytoplasm)
   Genes: Akr1b8

975. usage_prot_P47713
   prot_pool -> prot_P47713  (cytoplasm)
   Genes: Pla2g4a

976. usage_prot_P47857
   prot_pool -> prot_P47857  (cytoplasm)
   Genes: Pfkm

977. usage_prot_P47968
   prot_pool -> prot_P47968  (cytoplasm)
   Genes: Rpia

978. usage_prot_P48320
   prot_pool -> prot_P48320  (cytoplasm)
   Genes: Gad2

979. usage_prot_P48410
   prot_pool -> prot_P48410  (cytoplasm)
   Genes: Abcd1

980. usage_prot_P48441
   prot_pool -> prot_P48441  (cytoplasm)
   Genes: Idua

981. usage_prot_P48760
   prot_pool -> prot_P48760  (cytoplasm)
   Genes: Fpgs

982. usage_prot_P48771
   prot_pool -> prot_P48771  (cytoplasm)
   Genes: Cox7a2

983. usage_prot_P48962
   prot_pool -> prot_P48962  (cytoplasm)
   Genes: Slc25a4

984. usage_prot_P49282
   prot_pool -> prot_P49282  (cytoplasm)
   Genes: Slc11a2

985. usage_prot_P49442
   prot_pool -> prot_P49442  (cytoplasm)
   Genes: Inpp1

986. usage_prot_P49586
   prot_pool -> prot_P49586  (cytoplasm)
   Genes: Pcyt1a

987. usage_prot_P50992
   prot_pool -> prot_P50992  (cytoplasm)
   Genes: Atp4b

988. usage_prot_P51162
   prot_pool -> prot_P51162  (cytoplasm)
   Genes: Fabp6

989. usage_prot_P51180
   prot_pool -> prot_P51180  (cytoplasm)
   Genes: Mip

990. usage_prot_P51432
   prot_pool -> prot_P51432  (cytoplasm)
   Genes: Plcb3

991. usage_prot_P51656
   prot_pool -> prot_P51656  (cytoplasm)
   Genes: Hsd17b1

992. usage_prot_P51658
   prot_pool -> prot_P51658  (cytoplasm)
   Genes: Hsd17b2

993. usage_prot_P51660
   prot_pool -> prot_P51660  (cytoplasm)
   Genes: Hsd17b4

994. usage_prot_P51661
   prot_pool -> prot_P51661  (cytoplasm)
   Genes: Hsd11b2

995. usage_prot_P51829
   prot_pool -> prot_P51829  (cytoplasm)
   Genes: Adcy7

996. usage_prot_P51881
   prot_pool -> prot_P51881  (cytoplasm)
   Genes: Slc25a5

997. usage_prot_P52480
   prot_pool -> prot_P52480  (cytoplasm)
   Genes: Pkm

998. usage_prot_P52785
   prot_pool -> prot_P52785  (cytoplasm)
   Genes: Gucy2e

999. usage_prot_P52843
   prot_pool -> prot_P52843  (cytoplasm)
   Genes: Sult2a1

1000. usage_prot_P52850
   prot_pool -> prot_P52850  (cytoplasm)
   Genes: Ndst2

1001. usage_prot_P53986
   prot_pool -> prot_P53986  (cytoplasm)
   Genes: Slc16a1

1002. usage_prot_P54751
   prot_pool -> prot_P54751  (cytoplasm)
   Genes: St3gal1

1003. usage_prot_P54818
   prot_pool -> prot_P54818  (cytoplasm)
   Genes: Galc

1004. usage_prot_P54869
   prot_pool -> prot_P54869  (cytoplasm)
   Genes: Hmgcs2

1005. usage_prot_P55014
   prot_pool -> prot_P55014  (cytoplasm)
   Genes: Slc12a1

1006. usage_prot_P55050
   prot_pool -> prot_P55050  (cytoplasm)
   Genes: Fabp2

1007. usage_prot_P55096
   prot_pool -> prot_P55096  (cytoplasm)
   Genes: Abcd3

1008. usage_prot_P55200
   prot_pool -> prot_P55200  (cytoplasm)
   Genes: Kmt2a

1009. usage_prot_P56135
   prot_pool -> prot_P56135  (cytoplasm)
   Genes: Atp5mf

1010. usage_prot_P56375
   prot_pool -> prot_P56375  (cytoplasm)
   Genes: Acyp2

1011. usage_prot_P56383
   prot_pool -> prot_P56383  (cytoplasm)
   Genes: Atp5mc2

1012. usage_prot_P56384
   prot_pool -> prot_P56384  (cytoplasm)
   Genes: Atp5mc3

1013. usage_prot_P56391
   prot_pool -> prot_P56391  (cytoplasm)
   Genes: Cox6b1

1014. usage_prot_P56393
   prot_pool -> prot_P56393  (cytoplasm)
   Genes: Cox7b

1015. usage_prot_P56480
   prot_pool -> prot_P56480  (cytoplasm)
   Genes: Atp5f1b

1016. usage_prot_P56501
   prot_pool -> prot_P56501  (cytoplasm)
   Genes: Ucp3

1017. usage_prot_P56528
   prot_pool -> prot_P56528  (cytoplasm)
   Genes: Cd38

1018. usage_prot_P56655
   prot_pool -> prot_P56655  (cytoplasm)
   Genes: Cyp2c38

1019. usage_prot_P56656
   prot_pool -> prot_P56656  (cytoplasm)
   Genes: Cyp2c39

1020. usage_prot_P57746
   prot_pool -> prot_P57746  (cytoplasm)
   Genes: Atp6v1d

1021. usage_prot_P58022
   prot_pool -> prot_P58022  (cytoplasm)
   Genes: Loxl2

1022. usage_prot_P60322
   prot_pool -> prot_P60322  (cytoplasm)
   Genes: Nos2

1023. usage_prot_P60324
   prot_pool -> prot_P60324  (cytoplasm)
   Genes: Nos3

1024. usage_prot_P63082
   prot_pool -> prot_P63082  (cytoplasm)
   Genes: Atp6v0c

1025. usage_prot_P63115
   prot_pool -> prot_P63115  (cytoplasm)
   Genes: Slc7a10

1026. usage_prot_P70126
   prot_pool -> prot_P70126  (cytoplasm)
   Genes: St8sia5

1027. usage_prot_P70172
   prot_pool -> prot_P70172  (cytoplasm)
   Genes: Slc10a2

1028. usage_prot_P70181
   prot_pool -> prot_P70181  (cytoplasm)
   Genes: Pip5k1b

1029. usage_prot_P70245
   prot_pool -> prot_P70245  (cytoplasm)
   Genes: Ebp

1030. usage_prot_P70312
   prot_pool -> prot_P70312  (cytoplasm)
   Genes: Has2

1031. usage_prot_P70385
   prot_pool -> prot_P70385  (cytoplasm)
   Genes: Hsd17b3

1032. usage_prot_P70404
   prot_pool -> prot_P70404  (cytoplasm)
   Genes: Idh3g

1033. usage_prot_P70406
   prot_pool -> prot_P70406  (cytoplasm)
   Genes: Ucp2

1034. usage_prot_P70419
   prot_pool -> prot_P70419  (cytoplasm)
   Genes: Galnt3

1035. usage_prot_P70423
   prot_pool -> prot_P70423  (cytoplasm)
   Genes: Slc7a3

1036. usage_prot_P70453
   prot_pool -> prot_P70453  (cytoplasm)
   Genes: Pde7a

1037. usage_prot_P70691
   prot_pool -> prot_P70691  (cytoplasm)
   Genes: Ugt1a2

1038. usage_prot_P84309
   prot_pool -> prot_P84309  (cytoplasm)
   Genes: Adcy5

1039. usage_prot_P97325
   prot_pool -> prot_P97325  (cytoplasm)
   Genes: St3gal3

1040. usage_prot_P97370
   prot_pool -> prot_P97370  (cytoplasm)
   Genes: Atp1b3

1041. usage_prot_P97450
   prot_pool -> prot_P97450  (cytoplasm)
   Genes: Atp5pf

1042. usage_prot_P97794
   prot_pool -> prot_P97794  (cytoplasm)
   Genes: Kcnj8

1043. usage_prot_P97819
   prot_pool -> prot_P97819  (cytoplasm)
   Genes: Pla2g6

1044. usage_prot_P98191
   prot_pool -> prot_P98191  (cytoplasm)
   Genes: Cds1

1045. usage_prot_P99028
   prot_pool -> prot_P99028  (cytoplasm)
   Genes: Uqcrh

1046. usage_prot_Q01065
   prot_pool -> prot_Q01065  (cytoplasm)
   Genes: Pde1b

1047. usage_prot_Q02013
   prot_pool -> prot_Q02013  (cytoplasm)
   Genes: Aqp1

1048. usage_prot_Q03265
   prot_pool -> prot_Q03265  (cytoplasm)
   Genes: Atp5f1a

1049. usage_prot_Q04447
   prot_pool -> prot_Q04447  (cytoplasm)
   Genes: Ckb

1050. usage_prot_Q04519
   prot_pool -> prot_Q04519  (cytoplasm)
   Genes: Smpd1

1051. usage_prot_Q05117
   prot_pool -> prot_Q05117  (cytoplasm)
   Genes: Acp5

1052. usage_prot_Q05685
   prot_pool -> prot_Q05685  (cytoplasm)
   Genes: Fbp2

1053. usage_prot_Q05769
   prot_pool -> prot_Q05769  (cytoplasm)
   Genes: Ptgs2

1054. usage_prot_Q05915
   prot_pool -> prot_Q05915  (cytoplasm)
   Genes: Gch1

1055. usage_prot_Q059Q8
   prot_pool -> prot_Q059Q8  (cytoplasm)
   Genes: Cox6b2

1056. usage_prot_Q059U0
   prot_pool -> prot_Q059U0  (cytoplasm)
   Genes: Agpat2

1057. usage_prot_Q05A20
   prot_pool -> prot_Q05A20  (cytoplasm)
   Genes: Cyp1a1

1058. usage_prot_Q05A37
   prot_pool -> prot_Q05A37  (cytoplasm)
   Genes: Has1

1059. usage_prot_Q05BM9
   prot_pool -> prot_Q05BM9  (cytoplasm)
   Genes: Nme7

1060. usage_prot_Q05CE5
   prot_pool -> prot_Q05CE5  (cytoplasm)
   Genes: B4galt1

1061. usage_prot_Q05DE1
   prot_pool -> prot_Q05DE1  (cytoplasm)
   Genes: Dgkz

1062. usage_prot_Q06185
   prot_pool -> prot_Q06185  (cytoplasm)
   Genes: Atp5me

1063. usage_prot_Q06772
   prot_pool -> prot_Q06772  (cytoplasm)
   Genes: Cyp4a10

1064. usage_prot_Q06EZ3
   prot_pool -> prot_Q06EZ3  (cytoplasm)
   Genes: Soat1

1065. usage_prot_Q07417
   prot_pool -> prot_Q07417  (cytoplasm)
   Genes: Acads

1066. usage_prot_Q08EC9
   prot_pool -> prot_Q08EC9  (cytoplasm)
   Genes: Galnt14

1067. usage_prot_Q09324
   prot_pool -> prot_Q09324  (cytoplasm)
   Genes: Gcnt1

1068. usage_prot_Q0QEL9
   prot_pool -> prot_Q0QEL9  (cytoplasm)
   Genes: Cs

1069. usage_prot_Q0QEZ4
   prot_pool -> prot_Q0QEZ4  (cytoplasm)
   Genes: Sdhb

1070. usage_prot_Q0VAW4
   prot_pool -> prot_Q0VAW4  (cytoplasm)
   Genes: Extl1

1071. usage_prot_Q11127
   prot_pool -> prot_Q11127  (cytoplasm)
   Genes: Fut4

1072. usage_prot_Q11131
   prot_pool -> prot_Q11131  (cytoplasm)
   Genes: Fut7

1073. usage_prot_Q148B1
   prot_pool -> prot_Q148B1  (cytoplasm)
   Genes: Cyp2c65

1074. usage_prot_Q148P2
   prot_pool -> prot_Q148P2  (cytoplasm)
   Genes: Oxsm

1075. usage_prot_Q148Q4
   prot_pool -> prot_Q148Q4  (cytoplasm)
   Genes: Dhrs9

1076. usage_prot_Q149L0
   prot_pool -> prot_Q149L0  (cytoplasm)
   Genes: Dhrs2

1077. usage_prot_Q149R8
   prot_pool -> prot_Q149R8  (cytoplasm)
   Genes: Hs6st3

1078. usage_prot_Q14B51
   prot_pool -> prot_Q14B51  (cytoplasm)
   Genes: Galnt5

1079. usage_prot_Q14BA3
   prot_pool -> prot_Q14BA3  (cytoplasm)
   Genes: Slc15a1

1080. usage_prot_Q14BH5
   prot_pool -> prot_Q14BH5  (cytoplasm)
   Genes: Pfas

1081. usage_prot_Q14BN8
   prot_pool -> prot_Q14BN8  (cytoplasm)
   Genes: Rwdd2a

1082. usage_prot_Q14BT6
   prot_pool -> prot_Q14BT6  (cytoplasm)
   Genes: A4gnt

1083. usage_prot_Q14C44
   prot_pool -> prot_Q14C44  (cytoplasm)
   Genes: Tecr

1084. usage_prot_Q14DH7
   prot_pool -> prot_Q14DH7  (cytoplasm)
   Genes: Acss3

1085. usage_prot_Q1A3B0
   prot_pool -> prot_Q1A3B0  (cytoplasm)
   Genes: Cers3

1086. usage_prot_Q1A6V0
   prot_pool -> prot_Q1A6V0  (cytoplasm)
   Genes: Inpp4b

1087. usage_prot_Q1RLK6
   prot_pool -> prot_Q1RLK6  (cytoplasm)
   Genes: B3gnt4

1088. usage_prot_Q2KHL4
   prot_pool -> prot_Q2KHL4  (cytoplasm)
   Genes: Cyp3a16

1089. usage_prot_Q2NKH9
   prot_pool -> prot_Q2NKH9  (cytoplasm)
   Genes: Glt6d1

1090. usage_prot_Q2T9H5
   prot_pool -> prot_Q2T9H5  (cytoplasm)
   Genes: Vnn3

1091. usage_prot_Q2TK25
   prot_pool -> prot_Q2TK25  (cytoplasm)
   Genes: Slc2a8

1092. usage_prot_Q2VTA1
   prot_pool -> prot_Q2VTA1  (cytoplasm)
   Genes: Synj2

1093. usage_prot_Q2XU92
   prot_pool -> prot_Q2XU92  (cytoplasm)
   Genes: Acsbg2

1094. usage_prot_Q32M04
   prot_pool -> prot_Q32M04  (cytoplasm)
   Genes: Prps1l1

1095. usage_prot_Q37018
   prot_pool -> prot_Q37018  (cytoplasm)
   Genes: mt-Nd5

1096. usage_prot_Q3KNK3
   prot_pool -> prot_Q3KNK3  (cytoplasm)
   Genes: Cyb5r2

1097. usage_prot_Q3T9E7
   prot_pool -> prot_Q3T9E7  (cytoplasm)
   Genes: Slc14a1

1098. usage_prot_Q3T9H9
   prot_pool -> prot_Q3T9H9  (cytoplasm)
   Genes: Fads3

1099. usage_prot_Q3TA19
   prot_pool -> prot_Q3TA19  (cytoplasm)
   Genes: Slc4a1

1100. usage_prot_Q3TA21
   prot_pool -> prot_Q3TA21  (cytoplasm)
   Genes: Cyp7b1

1101. usage_prot_Q3TAH6
   prot_pool -> prot_Q3TAH6  (cytoplasm)
   Genes: Mansc1

1102. usage_prot_Q3TAS8
   prot_pool -> prot_Q3TAS8  (cytoplasm)
   Genes: Dpysl3

1103. usage_prot_Q3TAW7
   prot_pool -> prot_Q3TAW7  (cytoplasm)
   Genes: Glb1

1104. usage_prot_Q3TB95
   prot_pool -> prot_Q3TB95  (cytoplasm)
   Genes: Man2b1

1105. usage_prot_Q3TCD4
   prot_pool -> prot_Q3TCD4  (cytoplasm)
   Genes: Eci2

1106. usage_prot_Q3TCI8
   prot_pool -> prot_Q3TCI8  (cytoplasm)
   Genes: Gne

1107. usage_prot_Q3TCW3
   prot_pool -> prot_Q3TCW3  (cytoplasm)
   Genes: Fuca1

1108. usage_prot_Q3TDK1
   prot_pool -> prot_Q3TDK1  (cytoplasm)
   Genes: Pigc

1109. usage_prot_Q3TDR0
   prot_pool -> prot_Q3TDR0  (cytoplasm)
   Genes: Kdsr

1110. usage_prot_Q3TED0
   prot_pool -> prot_Q3TED0  (cytoplasm)
   Genes: Slco2a1

1111. usage_prot_Q3TEF1
   prot_pool -> prot_Q3TEF1  (cytoplasm)
   Genes: Gclc

1112. usage_prot_Q3TEL5
   prot_pool -> prot_Q3TEL5  (cytoplasm)
   Genes: Lipa

1113. usage_prot_Q3TF14
   prot_pool -> prot_Q3TF14  (cytoplasm)
   Genes: Ahcy

1114. usage_prot_Q3TF25
   prot_pool -> prot_Q3TF25  (cytoplasm)
   Genes: Atp5po

1115. usage_prot_Q3TF56
   prot_pool -> prot_Q3TF56  (cytoplasm)
   Genes: Pigq

1116. usage_prot_Q3TFB5
   prot_pool -> prot_Q3TFB5  (cytoplasm)
   Genes: Nans

1117. usage_prot_Q3TFH8
   prot_pool -> prot_Q3TFH8  (cytoplasm)
   Genes: Pgm3

1118. usage_prot_Q3TFM8
   prot_pool -> prot_Q3TFM8  (cytoplasm)
   Genes: H6pd

1119. usage_prot_Q3TFQ8
   prot_pool -> prot_Q3TFQ8  (cytoplasm)
   Genes: Pygb

1120. usage_prot_Q3TG86
   prot_pool -> prot_Q3TG86  (cytoplasm)
   Genes: Cyp11b1

1121. usage_prot_Q3TGH1
   prot_pool -> prot_Q3TGH1  (cytoplasm)
   Genes: Nnt

1122. usage_prot_Q3THM1
   prot_pool -> prot_Q3THM1  (cytoplasm)
   Genes: Uqcrc1

1123. usage_prot_Q3THQ0
   prot_pool -> prot_Q3THQ0  (cytoplasm)
   Genes: Hexa

1124. usage_prot_Q3TI06
   prot_pool -> prot_Q3TI06  (cytoplasm)
   Genes: Ugdh